Parabacteroides_distasonis (ChildrenGutMicrobialGEMs): Lysine biosynthesis
Organism: Parabacteroides distasonis
8 reactions.

1. LL-2,6-Diaminoheptanedioate 2-epimerase (rxn01974), EC 5.1.1.7
   LL-2,6-Diaminopimelate ⇌ meso-2,6-Diaminopimelate  (cytosol)

2. meso-2,6-diaminoheptanedioate:NADP+ oxidoreductase (deaminating) (rxn01991), EC 1.4.1.16
   H2O + NADP + meso-2,6-Diaminopimelate ⇌ H+ + NADPH + NH3 + L-2-Amino-6-oxopimelate  (cytosol)

3. rxn03012, EC 3.5.99.-
   L-2-Amino-6-oxopimelate → H+ + H2O + tetrahydrodipicolinate  (cytosol)
   Genes: unknown gene

4. Acetyl-CoA:L-2,3,4,5-tetrahydrodipicolinate N2-acetyltransferase (rxn03030), EC 2.3.1.89
   H2O + Acetyl-CoA + tetrahydrodipicolinate ⇌ CoA + L-2-Acetamido-6-oxopimelate  (cytosol)

5. UDP-N-acetylmuramoyl-L-alanyl-D-glutamate:meso-2,6- (rxn02011), EC 6.3.2.13
   ATP + meso-2,6-Diaminopimelate + UDP-N-acetylmuramoyl-L-alanyl-D-glutamate → H+ + ADP + Phosphate + UDP-N-acetylmuramoyl-L-alanyl-D-gamma-glutamyl-meso-2-6-diaminopimelate  (cytosol)

6. UDP-N-acetylmuramoyl-L-alanyl-D-glutamyl-meso-2,6- (rxn03164), EC 6.3.2.10
   ATP + UDP-N-acetylmuramoyl-L-alanyl-D-gamma-glutamyl-meso-2-6-diaminopimelate + Ala-Ala → H+ + ADP + Phosphate + UDP-N-acetylmuramoyl-L-alanyl-D-glutamyl-6-carboxy-L-lysyl-D-alanyl- D-alanine  (cytosol)

7. meso-2,6-Diaminoheptanedioate carboxy-lyase (rxn00313), EC 4.1.1.20
   H+ + meso-2,6-Diaminopimelate ⇌ CO2 + L-Lysine  (cytosol)

8. LL-2,6-diaminoheptanedioate:2-oxoglutarate aminotransferase (rxn07441), EC 2.6.1.83
   2-Oxoglutarate + LL-2,6-Diaminopimelate → H+ + H2O + L-Glutamate + tetrahydrodipicolinate  (cytosol)